1946118.0 (lanl/friendlyNets), a genome-scale metabolic model of Blautia sp. UBA2945: subsystems with one or two reactions
The model file names no subsystems; reactions are grouped by the subsystem or pathway that their identifiers have in BiGG, VMH, KEGG or MetaCyc, so a group may be only a fragment of its pathway.

Lysine degradation
1. L-lysine carboxy-lyase (cadaverine-forming), EC 4.1.1.18
   L-Lysine + H+ => Cadaverine + CO2  (cytosol)
   Genes: WP_021651240.1
2. 6-Amino-2-oxohexanoate cyclation
   2-Oxo-6-aminocaproate => delta1-Piperideine-2-carboxylate + H2O + H+  (cytosol)

S-adenosyl-L-methionine cycle I
1. S-ribosylhomocysteine lyase, EC 4.4.1.21
   S-Ribosylhomocysteine => Homocysteine + 4-5-dihydroxy-2-3-pentanedione  (cytosol)
   Genes: WP_015524777.1

(aminomethyl)phosphonate degradation
1. diphosphate phosphohydrolase, EC 3.6.1.1
   H2O + PPi => 2 Phosphate + H+  (cytosol)
   Genes: WP_044961512.1 or WP_021650435.1

D-arabinose degradation II
1. D-arabinose aldose-ketose-isomerase, EC 5.3.1.3
   D-Arabinose <=> D-Ribulose  (cytosol)
   Genes: WP_015525941.1

Taurine and hypotaurine metabolism
1. ATP:acetate phosphotransferase, EC 2.7.2.1, 2.7.2.15
   ATP + Acetate <=> Acetylphosphate + ADP  (cytosol)
   Genes: WP_021652542.1
2. acetyl-CoA:phosphate acetyltransferase, EC 2.3.1.8
   Phosphate + Acetyl-CoA <=> CoA + Acetylphosphate  (cytosol)
   Genes: WP_015525244.1

Phenylalanine metabolism
1. acetaldehyde:NAD+ oxidoreductase (CoA-acetylating), EC 1.2.1.10
   Acetaldehyde + NAD + CoA <=> NADH + Acetyl-CoA + H+  (cytosol)
   Genes: WP_044962213.1 or WP_044962213.1 or WP_044962122.1 or WP_021652191.1 or WP_015526214.1 or WP_021652167.1
2. L-Phenylalanine:2-oxoglutarate aminotransferase, EC 2.6.1.1, 2.6.1.5, 2.6.1.57
   2-Oxoglutarate + L-Phenylalanine <=> L-Glutamate + Phenylpyruvate  (cytosol)
   Genes: WP_021652099.1 or WP_021652682.1 or WP_021652682.1 or WP_015525246.1

L-lysine biosynthesis I
1. L-Aspartate-4-semialdehyde hydro-lyase (adding pyruvate and cyclizing), EC 4.2.1.52
   L-Aspartate4-semialdehyde + Pyruvate => Dihydrodipicolinate + 2 H2O + H+  (cytosol)
   Genes: WP_015526246.1

Nitrogen metabolism
1. ammonia:NAD+ oxidoreductase, EC 1.7.1.10, 1.7.99.1
   H2O + NAD + NH3 <=> Hydroxylamine + NADH + 2 H+  (cytosol)
   Genes: WP_021651230.1
2. carbamate hydro-lyase, EC 3.5.1.110, 4.2.1.104
   Carbamate + 2 H+ => CO2 + NH3  (cytosol)

rubber biosynthesis
1. Farnesyl diphosphate:Isopentenyl diphosphate farnesyl cistransferase, EC 2.5.1.-
   Farnesyldiphosphate + Isopentenyldiphosphate => trans,trans,cis-Geranylgeranyl diphosphate + PPi + H+  (cytosol)
   Genes: WP_021652950.1

Butanoate metabolism
1. rxn02527, EC 1.1.1.-
   Butanal + NADH + H+ <=> n-Butanol + NAD  (cytosol)
   Genes: WP_015524359.1
2. (R,R)-Butane-2,3-diol:NAD+ oxidoreductase, EC 1.1.1.4
   BDOH + NAD <=> (-)-acetoin + NADH + H+  (cytosol)
   Genes: WP_161206385.1

glycerol degradation V
1. Phosphoenolpyruvate:glycerone phosphotransferase, EC 2.7.1.121
   Phosphoenolpyruvate + Glycerone <=> Pyruvate + Glycerone-phosphate  (cytosol)
   Genes: WP_015526913.1 or WP_015527424.1 or WP_015525831.1

Glutathione metabolism
1. L-cysteinylglycine dipeptidase, EC 3.4.11.1, 3.4.11.2, 3.4.11.23
   H2O + Cys-Gly <=> Glycine + L-Cysteine  (cytosol)
   Genes: WP_015526031.1 or WP_015524493.1 or WP_015525317.1 or WP_015526936.1 or WP_015526031.1 or WP_015524493.1 or WP_015526032.1

ATP biosynthesis
1. F(1)-ATPase, EC 3.6.3.14, 7.1.2.2
   ADP [cytosol] + Phosphate [cytosol] + 4 H+ [extracellular space] <=> H2O [cytosol] + ATP [cytosol] + 3 H+ [cytosol]
   Genes: WP_022427145.1 or WP_084449196.1 or WP_021652814.1 or (WP_015525579.1 and WP_015525581.1 and WP_015525580.1 and WP_015525582.1 and WP_021652816.1)
2. coupling factors (F0, F1 and CF1), EC 3.6.3.14, 7.1.2.2
   ADP [cytosol] + Phosphate [cytosol] + 4 H+ [extracellular space] => H2O [cytosol] + ATP [cytosol] + 3 H+ [cytosol]

adenosylcobalamin biosynthesis II (aerobic)
1. S-adenosyl-L-methionine:uroporphyrinogen-III C-methyltransferase, EC 2.1.1.107
   S-Adenosyl-L-methionine + UroporphyrinogenIII <=> Precorrin 1 + S-Adenosyl-homocysteine + H+  (cytosol)
   Genes: WP_021653029.1 or WP_015525267.1
2. S-adenosyl-L-methionine:precorrin-1 C-methyltransferase, EC 2.1.1.107
   S-Adenosyl-L-methionine + Precorrin 1 <=> S-Adenosyl-homocysteine + Precorrin 2  (cytosol)
   Genes: WP_021653029.1 or WP_015525267.1

D-Alanine metabolism
1. alanine racemase, EC 5.1.1.1
   L-Alanine <=> D-Alanine  (cytosol)
   Genes: WP_015524822.1
2. D-AlanineD-Alanine ligase (ADP-forming), EC 6.3.2.4
   ATP + 2 D-Alanine => ADP + Phosphate + H+ + Ala-Ala  (cytosol)
   Genes: WP_044961514.1

superpathway of methylglyoxal degradation
1. D-lactate dehydrogenase, EC 1.1.-.-, 1.1.2.4, 1.1.5.-
   D-Lactate + Ubiquinone-8 => Pyruvate + Ubiquinol-8  (cytosol)
   Genes: WP_015525211.1

ophiobolin F biosynthesis
1. geranylgeranyl-diphosphate:isopentenyl-diphosphate transtransferase, EC 2.5.1.81
   Geranylgeranyl diphosphate + Isopentenyldiphosphate => pendp + PPi + H+  (cytosol)
   Genes: WP_021652702.1

aerobic respiration I (cytochrome c)
1. fumarate reductase complex (i.e. FRD, involved in anaerobic respiration, repressed in aerobic respiration), EC 1.3.5.1, 1.3.99.1
   Succinate + Ubiquinone-8 <=> Fumarate + Ubiquinol-8  (cytosol)
   Genes: WP_044960785.1 or WP_044962221.1

Selenocompound metabolism
1. ATP:selenide, water phosphotransferase, EC 2.7.9.3
   Selenide + H2O + ATP => Selenophosphate + Phosphate + AMP + 2 H+  (cytosol)
   Genes: WP_227945598.1

Benzoate degradation
1. 4-Carboxymuconolactone carboxy-lyase, EC 4.1.1.44
   4-Carboxymuconolactone + H+ => 3-oxoadipate-enol-lactone + CO2  (cytosol)
   Genes: WP_015526521.1

Carbon fixation pathways in prokaryotes
1. Succinate:(acceptor) oxidoreductase, EC 1.3.99.1
   Fumarate + FADH2 => FAD + Succinate + H+  (cytosol)
   Genes: WP_044962221.1

9-decynoate biosynthesis
1. acyl-[acyl-carrier-protein] synthetase  (n-C10:0), EC 6.2.1.20
   Decanoate + ATP + ACP => PPi + AMP + H+ + Decanoyl-ACP  (cytosol)
   Genes: WP_015524431.1 or WP_021652554.1

sedoheptulose bisphosphate bypass
1. ATP:Sedoheptulose 7-phosphate 1-phosphotransferase, EC 2.7.1.11
   ATP + Sedoheptulose7-phosphate => ADP + H+ + Sedoheptulose 1,7-bisphosphate  (cytosol)
   Genes: WP_044961479.1 or WP_021977972.1 or WP_015526732.1

enterobacterial common antigen biosynthesis
1. dTDP-4-amino-4,6-dideoxy-D-galactose:2-oxoglutarate aminotransferase, EC 2.6.1.-, 2.6.1.33, 2.6.1.59
   dTDP-4-amino-4,6-dideoxy-D-galactose + 2-Oxoglutarate <=> L-Glutamate + dTDP-4-oxo-6-deoxy-D-glucose  (cytosol)
   Genes: WP_021651902.1
2. UDP-N-acetyl-D-glucosamine:undecaprenyl-phosphate N-acetyl-D-glucosamine phosphotransferase, EC 2.7.8.33
   UDP-N-acetylglucosamine + Undecaprenylphosphate => UMP + Undecaprenyl diphospho N-acetyl-glucosamine  (cytosol)

Xylene degradation
1. propanal:NAD+ oxidoreductase (CoA-acylating), EC 1.2.1.-, 1.2.1.87
   NAD + CoA + Propanal <=> NADH + H+ + Propionyl-CoA  (cytosol)
   Genes: WP_021651547.1

thiamine diphosphate biosynthesis I (E. coli)
1. thiamin phosphate synthase, EC 2.5.1.3
   (2R,5Z)-4-methyl-5-[2-(phosphonatooxy)ethylidene]-2,5-dihydro-1,3-thiazole-2-carboxylate + 2 H+ + 4-Amino-2-methyl-5-diphosphomethylpyrimidine => CO2 + PPi + Thiamine phosphate  (cytosol)
   Genes: WP_044961924.1

thiazole biosynthesis II (aerobic bacteria)
1. ATP:[ThiS] adenylyltransferase, EC 2.7.7.73, 2.7.7.M15
   Adenylated-ThiS-Proteins + PPi => ATP + C-terminal Gly-Gly residue  (cytosol)
   Genes: WP_015526615.1
2. thiazole synthase, EC 2.8.1.10
   C-terminal Gly-Gly residue + 2 H2O + H+ + (2R,5Z)-4-methyl-5-[2-(phosphonatooxy)ethylidene]-2,5-dihydro-1,3-thiazole-2-carboxylate => Iminoglycine + C-terminal Gly-NH-CH(2)-C(O)SH residue + 1-deoxy-D-xylulose5-phosphate  (cytosol)
   Genes: WP_021650468.1

cytidylyl molybdenum cofactor biosynthesis
1. molybdenum cofactor cytidylyltransferase, EC 2.7.7.76
   CTP + Mo-molybdopterin <=> MCD + PPi  (cytosol)
   Genes: WP_192926476.1 or WP_021650129.1

prenylated FMNH2 biosynthesis
1. rxn46694_c0, EC 2.5.1.129
   FMNH2 + DMAP <=> 3,3,4,5-tetramethyl-7-[(2S,3S,4R)-2,3,4-trihydroxy-5-(phosphonatooxy)pentyl]-2,3-dihydro-1H,7H-naphtho[1,8-fg]pteridine-9,11(8H,10H)-dione + Phosphate  (cytosol)
   Genes: WP_044960990.1

thiazole biosynthesis I (facultative anaerobic bacteria)
1. rxn42709_c0, EC 4.1.99.19
   NADPH + S-Adenosyl-L-methionine + L-Tyrosine <=> p-Cresol + NADP + L-Methionine + 5'-Deoxyadenosine + Iminoglycine  (cytosol)
   Genes: WP_021650467.1

reductive acetyl coenzyme A pathway I (homoacetogenic bacteria)
1. acetyl-CoA:corrinoid protein O-acetyltransferase, EC 2.3.1.169
   Corrinoid-Fe-S-proteins + Acetyl-CoA <=> CH3-Co(III)FeSP + CoA + CO  (cytosol)
   Genes: WP_021650184.1
2. rxn40505_c0, EC 1.2.7.4
   2 Oxidized-ferredoxins + H2O + CO <=> 2 Reduced-ferredoxins + CO2 + 3 H+  (cytosol)
   Genes: WP_021650183.1

methylerythritol phosphate pathway I
1. rxn43581_c0, EC 1.17.7.3
   Oxidized-flavodoxins + H2O + 1-Hydroxy-2-methyl-2-butenyl 4-diphosphate <=> Reduced-flavodoxins + 2 H+ + 2-C-methyl-D-erythritol2-4-cyclodiphosphate  (cytosol)
   Genes: WP_021651821.1

superpathway of fucose and rhamnose degradation
1. RXN0-5298, EC 5.1.3.-, 5.1.3.29
   6-deoxy-alpha-L-galactopyranose <=> 6-deoxy-beta-L-galactopyranose  (cytosol)
   Genes: WP_021652133.1

glycogen degradation I
1. maltodextrin phosphorylase, EC 2.4.1.1
   Phosphate + Maltotetraose => Glucose-1-phosphate + Amylotriose  (cytosol)
   Genes: WP_021652170.1 or WP_021650270.1

Tryptophan metabolism
1. rxn02989
   2-Amino-3-carboxymuconate semialdehyde => H2O + Quinolinate  (cytosol)

L-lysine degradation VII
1. RXN-8243
   H2O2 + 2-Oxo-6-aminocaproate => 5-Aminopentanoate + H2O + CO2  (cytosol)

poly(ribitol phosphate) wall teichoic acid biosynthesis I (B. subtilis)
1. UDP-N-acetyl-D-mannosamine:N-acetyl-beta-D-glucosaminyldiphosphoundecaprenol beta-1,4-N-acetylmannosaminyltransferase, EC 2.4.1.187
   UDP-N-acetyl-D-mannosamine + Undecaprenyl diphospho N-acetyl-glucosamine => N-Acetyl-beta-D-mannosaminyl-1,4-N-acetyl-D- glucosaminyldiphosphoundecaprenol + UDP  (cytosol)

pyridoxal 5'-phosphate biosynthesis II
1. pyridoxal 5'-phosphate synthase (glutamine hydrolyzing), EC 4.3.3.6
   L-Glutamine + ribose-5-phosphate + Glyceraldehyde3-phosphate => 3 H2O + Phosphate + Pyridoxal phosphate + L-Glutamate + H+  (cytosol)

adenosylcobalamin biosynthesis I (anaerobic)
1. rxn48543_c0
   Cobalt-factor III + A(H2) => Cobalt-precorrin 3 + an oxidized electron carrier  (cytosol)

L-histidine degradation V
1. rxn45106_c0, EC 2.6.1.58
   Pyruvate + L-Histidine => L-Alanine  (cytosol)

superpathway of pentose and pentitol degradation
1. rxn41185_c0, EC 1.2.99.-
   Glycolaldehyde + an oxidized electron carrier => H+ + Glycolate + A(H2)  (cytosol)

mixed acid fermentation
1. phosphate:oxaloacetate carboxy-lyase (phosphorylating), EC 4.1.1.31
   Phosphate + Oxaloacetate => Phosphoenolpyruvate + H2CO3  (cytosol)

L-methionine biosynthesis I
1. rxn41492_c0
   Dehydroalanine => 2-iminiopropanoate  (cytosol)
2. rxn44493_c0
   H2O + 2-iminiopropanoate => NH3 + Pyruvate  (cytosol)

dissimilatory sulfate reduction II (to thiosulfate)
1. R186-RXN
   Sulfite + Trithionate + A(H2) => H2S2O3 + an oxidized electron carrier  (cytosol)

assimilatory sulfate reduction II
1. SULFITE-REDUCTASE-FERREDOXIN-RXN, EC 1.8.7.1
   3 H2O + H2S + 6 Oxidized-ferredoxins => 6 H+ + Sulfite + 6 Reduced-ferredoxins  (cytosol)

L-cysteine degradation II
1. rxn47875_c0
   L-Cysteine => H+ + H2S + Dehydroalanine  (cytosol)

cyanophycin metabolism
1. CphA (ambiguous), EC 6.3.2.29
   [L-4-(L-arginin-2-N-yl)aspartic acid]n + ATP + L-Aspartate => Cyanophycin-aspartate + ADP + Phosphate  (cytosol)
2. cyanophycin synthase (L-arginine-adding), EC 6.3.2.30
   ATP + L-Arginine + Cyanophycin-aspartate => ADP + Phosphate + [L-4-(L-arginin-2-N-yl)aspartic acid]n  (cytosol)